One subsystem of AGORA2 Eubacterium cellulosolvens LD2006, a genome-scale metabolic model of Eubacterium cellulosolvens LD2006, version 2.01: 5 reactions and 4 genes.

1. N-acetylglutamate synthase, EC 2.3.1.1
   Acetyl-CoA + L-glutamate => N-acetyl-L-glutamate(2-) + CoA + H+  (cytosol)
   Genes: T358_RS0105210

2. N-acetyl-g-glutamyl-phosphate reductase, EC 1.2.1.38
   2-acetamido-5-oxopentanoate + NADP+ + phosphate <=> N-acetyl-L-gamma-glutamyl phosphate(3-) + H+ + NADPH  (cytosol)
   Genes: T358_RS0105290

3. L-Glutamate 5-Semialdehyde Dehydratase (Spontaneous)
   L-Glutamate 5-semialdehyde => 1-Pyrroline-5-carboxylate + H2O + H+  (cytosol)

4. ornithine carbamoyltransferase, EC 2.1.3.3
   Carbamoyl phosphate + Ornithine <=> L-citrulline + H+ + phosphate  (cytosol)
   Genes: T358_RS0100020

5. Spermidine Synthase, EC 2.5.1.16
   S-Adenosylmethioninamine + Putrescine => 5-Methylthioadenosine + H+ + Spermidine  (cytosol)
   Genes: T358_RS0111810

Subsystem: Urea cycle